output_orthofinder_from_HS (PaulineGHG/aucomana): ubiquinol-8 biosynthesis (prokaryotic)
Organism: an organism or community that the file does not name
6 reactions and 7 genes.

1. 2-octaprenyl-6-methoxyphenol hydroxylase (2-OCTAPRENYL-6-METHOXYPHENOL-HYDROX-RXN)
   2-methoxy-6-(all-trans-octaprenyl)phenol + dioxygen + NADPH + H+ => 2-methoxy-6-all trans-octaprenyl-1,4-benzoquinol + H2O + NADP+  (cytosol)
   Genes: LF82_2353

2. 4-hydroxybenzoate polyprenyl transferase (4OHBENZOATE-OCTAPRENYLTRANSFER-RXN)
   all-trans-octaprenyl diphosphate + 4-Hydroxybenzoate => 4-hydroxy-3-octaprenylbenzoate + diphosphate  (cytosol)
   Genes: LF82_2346

3. 3-octaprenyl-4-hydroxybenzoate carboxy-lyase (3-OCTAPRENYL-4-OHBENZOATE-DECARBOX-RXN)
   H+ + 4-hydroxy-3-octaprenylbenzoate => 2-octaprenylphenol + CO2  (cytosol)
   Genes: (LF82_2354) or (LF82_2349)

4. 2-polyprenylphenol 6-hydroxylase (2-OCTAPRENYLPHENOL-HYDROX-RXN)
   2-octaprenylphenol + dioxygen + NADPH + H+ => 3-(all-trans-octaprenyl)benzene-1,2-diol + H2O + NADP+  (cytosol)
   Genes: LF82_2347

5. 2-octaprenyl-3-methyl-6-methoxy-1,4-benzoquinol hydroxylase (OCTAPRENYL-METHYL-METHOXY-BENZOQ-OH-RXN)
   6-methoxy-3-methyl-2-all-trans-octaprenyl-1,4-benzoquinol + dioxygen + a reduced unknown two electron carrier => 3-demethylubiquinol-8 + H2O + an oxidized unknown electron carrier  (cytosol)
   Genes: LF82_2351

6. 3-demethylubiquinone-9 3-O-methyltransferase (DHHB-METHYLTRANSFER-RXN)
   S-adenosyl-L-methionine + 3-demethylubiquinol-8 => H+ + ubiquinol-8 + S-adenosyl-L-homocysteine  (cytosol)
   Genes: LF82_2352

Genes: LF82_2353, LF82_2347, LF82_2354, LF82_2349, LF82_2346, LF82_2352, LF82_2351